One subsystem of 2702.523 (emmamglass/bacterialvaginosis_interactions), a genome-scale metabolic model of Gardnerella vaginalis: 7 reactions and 19 genes.
The model file names no subsystems; reactions are grouped by the subsystem or pathway that their identifiers have in BiGG, VMH, KEGG or MetaCyc, so a group may be only a fragment of its pathway.
The model names genes by KEGG entries, such as ane:AN27039_2097. These are probably homologs, not this organism's own genes.

reaction | equation | compartment | EC | gene rule | PMID
Sucrose Alpha-Glucohydrolase | Sucrose + H2O ⇌ D-Fructose + ALPHA-D-GLUCOSE | cytosol | 3.2.1.10, 3.2.1.20, 3.2.1.26 | ane:AN27039_2097 or bfr:BF1397 or gvh:HMPREF9231_0082 or bpsc:BBPC_1736 or aft:BBF96_01660 | -
Lactose galactohydrolase | beta-Lactose + H2O ⇌ beta D-Galactose + ALPHA-D-GLUCOSE | cytosol | 3.2.1.108 | lrs:PX52LOC_03356 or gvg:HMPREF0421_21246 or gvh:HMPREF9231_1385 or gvg:HMPREF0421_21247 or tit:Thit_0052 or alus:STSP2_02529 | -
4-epimerase | UDP-glucose ⇌ UDP-galactose | cytosol | 5.1.3.2 | con:TQ29_09885 or gvg:HMPREF0421_21174 | -
UDPglucose:alpha-D-galactose-1-phosphate uridylyltransferase | UDP-glucose + D-Galactose 1-phosphate ⇌ UDP-galactose + Glucose-1-phosphate | cytosol | 2.7.7.12 | gvg:HMPREF0421_21183 or gvh:HMPREF9231_0439 | -
UDP-D-galactopyranose furanomutase | UDP-galactose ⇌ UDP-D-galacto-1,4-furanose | cytosol | 5.4.99.9 | lacy:A4V08_23345 or gvg:HMPREF0421_20414 | -
Protein-N(pai)-phosphohistidine:sugar N(pai)-phosphotransferase | Protein N-pros-phosphohistidine + beta-Lactose ⇌ Lactose-6-phosphate + Protein histidine | cytosol | 2.7.1.69 | erm:EYR00_14535 | -
ATP:D-galactose 1-phosphotransferase | ATP + Galactose ⇌ ADP + H+ + D-Galactose 1-phosphate | cytosol | 2.7.1.6 | gvg:HMPREF0421_21182 | -

Subsystem: Galactose metabolism